BPE_RA9 (Devlin-Moyer/macaw): urea cycle
Organism: an organism or community that the file does not name
4 reactions and 4 genes.

1. arginase, EC 3.5.3.1
   L-arginine + H2O <=> L-ornithine + urea  (system)
   Genes: BP0538

2. ornithine carbamoyltransferase;ornithine carbamoyltransferase, catabolic;L-ornithine carbamoyltransferase, EC 2.1.3.3
   carbamoyl phosphate + L-ornithine <=> L-citrulline + H+ + phosphate  (system)
   Genes: BP3538

3. argininosuccinate synthase;arginosuccinate synthetase, EC 6.3.4.5
   ATP + L-aspartate + L-citrulline => AMP + L-arginino-succinate + diphosphate + H+  (system)
   Genes: BP3537

4. argininosuccinate lyase;argininosuccinase, EC 4.3.2.1
   L-arginino-succinate <=> L-arginine + fumarate  (system)
   Genes: BP2702

Genes: BP0538, BP2702, BP3538, BP3537